Oxidative Phosphorylation in an organism or community that the file does not name
Subsystem of bin47.mdl (vicru93/Community-scale-metabolic-modelling-in-AD), a genome-scale metabolic model of an organism or community that the file does not name. It holds 4 reactions and 3 genes.
The model file names no subsystems; reactions are grouped by the subsystem or pathway that their identifiers have in BiGG, VMH, KEGG or MetaCyc, so a group may be only a fragment of its pathway.

1. NADH dehydrogenase (menaquinone-8 & 0 protons), EC 1.6.5.3
   NADH + H+ + Menaquinone 8 -> NAD + Menaquinol 8  (cytosol)
   Genes: bin47.fa_assembly.RAST.CDS.2476
   MetaNetX MNXR101863

2. quinone reductase, EC 1.6.5.2, 1.6.5.3
   NADH + H+ + 2-Demethylmenaquinone 8 -> NAD + 2-Demethylmenaquinol 8  (cytosol)
   Genes: bin47.fa_assembly.RAST.CDS.2476
   MetaNetX MNXR101876

3. lactate oxidation, EC 1.1.2.3
   L-Lactate + Ubiquinone-8 -> Pyruvate + Ubiquinol-8  (cytosol)
   Genes: bin47.fa_assembly.RAST.CDS.1359_mRNA and bin47.fa_assembly.RAST.CDS.1359
   Rhea 45817; MetaNetX MNXR101273

4. L-Lactate dehydrogenase (menaquinone), EC 1.1.2.3
   L-Lactate + Menaquinone 8 -> Pyruvate + Menaquinol 8  (cytosol)
   Genes: bin47.fa_assembly.RAST.CDS.1359_mRNA and bin47.fa_assembly.RAST.CDS.1359
   MetaNetX MNXR101275